Pathway: Fatty acid metabolism - Halobacillus mangrovi
KEGG pathway hmn01212
Organism: Halobacillus mangrovi (Prokaryotes > Bacteria > Bacilli > Halobacillus)
Genes are placed on KEGG's reference pathway by orthology. The organism may not use every step.
Class: Pathway map

Fatty acid biosynthesis, elongation (module M00083, complete in this genome)
(1) Acetyl-[acyl-carrier protein] + Malonyl-[acyl-carrier protein] => Acetoacetyl-[acp]. Acetyl-[acyl-carrier protein] + Malonyl-[acyl-carrier protein] <=> Acetoacetyl-[acp] + CO2 + Acyl-carrier protein (R04355, EC 2.3.1.179). Catalysed by 3-oxoacyl-[acyl-carrier-protein] synthase II: HM131_14765.
(2) Acetoacetyl-[acp] => (3R)-3-Hydroxybutanoyl-[acyl-carrier protein]. (3R)-3-Hydroxybutanoyl-[acyl-carrier protein] + NADP+ <=> Acetoacetyl-[acp] + NADPH + H+ (R04533, EC 1.1.1.100). Catalysed by 3-oxoacyl-[acyl-carrier protein] reductase: HM131_05955, HM131_06285, HM131_08080, HM131_08520, HM131_11585, HM131_11945, HM131_14190, HM131_19880.
(3) (3R)-3-Hydroxybutanoyl-[acyl-carrier protein] => But-2-enoyl-[acyl-carrier protein]. (3R)-3-Hydroxybutanoyl-[acyl-carrier protein] <=> But-2-enoyl-[acyl-carrier protein] + H2O (R04428, EC 4.2.1.59). Catalysed by 3-hydroxyacyl-[acyl-carrier-protein] dehydratase: HM131_04255.
(4) But-2-enoyl-[acyl-carrier protein] => Butyryl-[acp]. Butyryl-[acp] + NAD+ <=> But-2-enoyl-[acyl-carrier protein] + NADH + H+ (R04429, EC 1.3.1.9). Catalysed by enoyl-[acyl-carrier protein] reductase I: HM131_14615, HM131_17145. Alternatively: Butyryl-[acp] + NADP+ <=> But-2-enoyl-[acyl-carrier protein] + NADPH + H+ (R04430, EC 1.3.1.10). Catalysed by enoyl-[acyl-carrier protein] reductase I: HM131_14615, HM131_17145.
(5) Butyryl-[acp] + Malonyl-[acyl-carrier protein] => 3-Oxohexanoyl-[acp]. Butyryl-[acp] + Malonyl-[acyl-carrier protein] <=> 3-Oxohexanoyl-[acp] + CO2 + Acyl-carrier protein (R04952, EC 2.3.1.179). Catalysed by 3-oxoacyl-[acyl-carrier-protein] synthase II: HM131_14765.
(6) 3-Oxohexanoyl-[acp] => (3R)-3-Hydroxyhexanoyl-[acyl-carrier protein]. (3R)-3-Hydroxyhexanoyl-[acyl-carrier protein] + NADP+ <=> 3-Oxohexanoyl-[acp] + NADPH + H+ (R04953, EC 1.1.1.100). Catalysed by 3-oxoacyl-[acyl-carrier protein] reductase: HM131_05955, HM131_06285, HM131_08080, HM131_08520, HM131_11585, HM131_11945, HM131_14190, HM131_19880.
(7) (3R)-3-Hydroxyhexanoyl-[acyl-carrier protein] => trans-Hex-2-enoyl-[acp]. (3R)-3-Hydroxyhexanoyl-[acyl-carrier protein] <=> trans-Hex-2-enoyl-[acp] + H2O (R04954, EC 4.2.1.59). Catalysed by 3-hydroxyacyl-[acyl-carrier-protein] dehydratase: HM131_04255.
(8) trans-Hex-2-enoyl-[acp] => Hexanoyl-[acp]. Hexanoyl-[acp] + NAD+ <=> trans-Hex-2-enoyl-[acp] + NADH + H+ (R04955, EC 1.3.1.9). Catalysed by enoyl-[acyl-carrier protein] reductase I: HM131_14615, HM131_17145. Alternatively: Hexanoyl-[acp] + NADP+ <=> trans-Hex-2-enoyl-[acp] + NADPH + H+ (R04956, EC 1.3.1.10). Catalysed by enoyl-[acyl-carrier protein] reductase I: HM131_14615, HM131_17145.
(9) Hexanoyl-[acp] + Malonyl-[acyl-carrier protein] => 3-Oxooctanoyl-[acp]. Hexanoyl-[acp] + Malonyl-[acyl-carrier protein] <=> 3-Oxooctanoyl-[acp] + CO2 + Acyl-carrier protein (R04957, EC 2.3.1.179). Catalysed by 3-oxoacyl-[acyl-carrier-protein] synthase II: HM131_14765.
(10) 3-Oxooctanoyl-[acp] => (3R)-3-Hydroxyoctanoyl-[acyl-carrier protein]. (3R)-3-Hydroxyoctanoyl-[acyl-carrier protein] + NADP+ <=> 3-Oxooctanoyl-[acp] + NADPH + H+ (R04536, EC 1.1.1.100). Catalysed by 3-oxoacyl-[acyl-carrier protein] reductase: HM131_05955, HM131_06285, HM131_08080, HM131_08520, HM131_11585, HM131_11945, HM131_14190, HM131_19880.
(11) (3R)-3-Hydroxyoctanoyl-[acyl-carrier protein] => trans-Oct-2-enoyl-[acp]. (3R)-3-Hydroxyoctanoyl-[acyl-carrier protein] <=> trans-Oct-2-enoyl-[acp] + H2O (R04537, EC 4.2.1.59). Catalysed by 3-hydroxyacyl-[acyl-carrier-protein] dehydratase: HM131_04255.
(12) trans-Oct-2-enoyl-[acp] => Octanoyl-[acp]. Octanoyl-[acp] + NAD+ <=> trans-Oct-2-enoyl-[acp] + NADH + H+ (R04958, EC 1.3.1.9). Catalysed by enoyl-[acyl-carrier protein] reductase I: HM131_14615, HM131_17145. Alternatively: Octanoyl-[acp] + NADP+ <=> trans-Oct-2-enoyl-[acp] + NADPH + H+ (R04959, EC 1.3.1.10). Catalysed by enoyl-[acyl-carrier protein] reductase I: HM131_14615, HM131_17145.
(13) Octanoyl-[acp] + Malonyl-[acyl-carrier protein] => 3-Oxodecanoyl-[acp]. Octanoyl-[acp] + Malonyl-[acyl-carrier protein] <=> 3-Oxodecanoyl-[acp] + CO2 + Acyl-carrier protein (R04960, EC 2.3.1.179). Catalysed by 3-oxoacyl-[acyl-carrier-protein] synthase II: HM131_14765.
(14) 3-Oxodecanoyl-[acp] => (3R)-3-Hydroxydecanoyl-[acyl-carrier protein]. (3R)-3-Hydroxydecanoyl-[acyl-carrier protein] + NADP+ <=> 3-Oxodecanoyl-[acp] + NADPH (R04534, EC 1.1.1.100). Catalysed by 3-oxoacyl-[acyl-carrier protein] reductase: HM131_05955, HM131_06285, HM131_08080, HM131_08520, HM131_11585, HM131_11945, HM131_14190, HM131_19880.
(15) (3R)-3-Hydroxydecanoyl-[acyl-carrier protein] => trans-Dec-2-enoyl-[acp]. (3R)-3-Hydroxydecanoyl-[acyl-carrier protein] <=> trans-Dec-2-enoyl-[acp] + H2O (R04535, EC 4.2.1.59). Catalysed by 3-hydroxyacyl-[acyl-carrier-protein] dehydratase: HM131_04255.
(16) trans-Dec-2-enoyl-[acp] => Decanoyl-[acp]. Decanoyl-[acp] + NAD+ <=> trans-Dec-2-enoyl-[acp] + NADH + H+ (R04961, EC 1.3.1.9). Catalysed by enoyl-[acyl-carrier protein] reductase I: HM131_14615, HM131_17145. Alternatively: Decanoyl-[acp] + NADP+ <=> trans-Dec-2-enoyl-[acp] + NADPH + H+ (R04962, EC 1.3.1.10). Catalysed by enoyl-[acyl-carrier protein] reductase I: HM131_14615, HM131_17145.
(17) Decanoyl-[acp] + Malonyl-[acyl-carrier protein] => 3-Oxododecanoyl-[acp]. Decanoyl-[acp] + Malonyl-[acyl-carrier protein] <=> 3-Oxododecanoyl-[acp] + CO2 + Acyl-carrier protein (R04963, EC 2.3.1.179). Catalysed by 3-oxoacyl-[acyl-carrier-protein] synthase II: HM131_14765.
(18) 3-Oxododecanoyl-[acp] => (3R)-3-Hydroxydodecanoyl-[acyl-carrier protein]. (3R)-3-Hydroxydodecanoyl-[acyl-carrier protein] + NADP+ <=> 3-Oxododecanoyl-[acp] + NADPH + H+ (R04964, EC 1.1.1.100). Catalysed by 3-oxoacyl-[acyl-carrier protein] reductase: HM131_05955, HM131_06285, HM131_08080, HM131_08520, HM131_11585, HM131_11945, HM131_14190, HM131_19880.
(19) (3R)-3-Hydroxydodecanoyl-[acyl-carrier protein] => trans-Dodec-2-enoyl-[acp]. (3R)-3-Hydroxydodecanoyl-[acyl-carrier protein] <=> trans-Dodec-2-enoyl-[acp] + H2O (R04965, EC 4.2.1.59). Catalysed by 3-hydroxyacyl-[acyl-carrier-protein] dehydratase: HM131_04255.
(20) trans-Dodec-2-enoyl-[acp] => Dodecanoyl-[acyl-carrier protein]. Dodecanoyl-[acyl-carrier protein] + NAD+ <=> trans-Dodec-2-enoyl-[acp] + NADH + H+ (R04724, EC 1.3.1.9). Catalysed by enoyl-[acyl-carrier protein] reductase I: HM131_14615, HM131_17145. Alternatively: Dodecanoyl-[acyl-carrier protein] + NADP+ <=> trans-Dodec-2-enoyl-[acp] + NADPH + H+ (R04725, EC 1.3.1.10). Catalysed by enoyl-[acyl-carrier protein] reductase I: HM131_14615, HM131_17145.
(21) Dodecanoyl-[acyl-carrier protein] + Malonyl-[acyl-carrier protein] => 3-Oxotetradecanoyl-[acp]. Dodecanoyl-[acyl-carrier protein] + Malonyl-[acyl-carrier protein] <=> 3-Oxotetradecanoyl-[acp] + CO2 + Acyl-carrier protein (R04726, EC 2.3.1.179). Catalysed by 3-oxoacyl-[acyl-carrier-protein] synthase II: HM131_14765.
(22) 3-Oxotetradecanoyl-[acp] => (3R)-3-Hydroxytetradecanoyl-[acyl-carrier protein]. (3R)-3-Hydroxytetradecanoyl-[acyl-carrier protein] + NADP+ <=> 3-Oxotetradecanoyl-[acp] + NADPH + H+ (R04566, EC 1.1.1.100). Catalysed by 3-oxoacyl-[acyl-carrier protein] reductase: HM131_05955, HM131_06285, HM131_08080, HM131_08520, HM131_11585, HM131_11945, HM131_14190, HM131_19880.
(23) (3R)-3-Hydroxytetradecanoyl-[acyl-carrier protein] => trans-Tetradec-2-enoyl-[acp]. (3R)-3-Hydroxytetradecanoyl-[acyl-carrier protein] <=> trans-Tetradec-2-enoyl-[acp] + H2O (R04568, EC 4.2.1.59). Catalysed by 3-hydroxyacyl-[acyl-carrier-protein] dehydratase: HM131_04255.
(24) trans-Tetradec-2-enoyl-[acp] => Tetradecanoyl-[acp]. Tetradecanoyl-[acp] + NAD+ <=> trans-Tetradec-2-enoyl-[acp] + NADH + H+ (R04966, EC 1.3.1.9). Catalysed by enoyl-[acyl-carrier protein] reductase I: HM131_14615, HM131_17145. Alternatively: Tetradecanoyl-[acp] + NADP+ <=> trans-Tetradec-2-enoyl-[acp] + NADPH + H+ (R04967, EC 1.3.1.10). Catalysed by enoyl-[acyl-carrier protein] reductase I: HM131_14615, HM131_17145.
(25) Tetradecanoyl-[acp] + Malonyl-[acyl-carrier protein] => 3-Oxohexadecanoyl-[acp]. Tetradecanoyl-[acp] + Malonyl-[acyl-carrier protein] <=> 3-Oxohexadecanoyl-[acp] + CO2 + Acyl-carrier protein (R04968, EC 2.3.1.179). Catalysed by 3-oxoacyl-[acyl-carrier-protein] synthase II: HM131_14765.
(26) 3-Oxohexadecanoyl-[acp] => (3R)-3-Hydroxypalmitoyl-[acyl-carrier protein]. (3R)-3-Hydroxypalmitoyl-[acyl-carrier protein] + NADP+ <=> 3-Oxohexadecanoyl-[acp] + NADPH + H+ (R04543, EC 1.1.1.100). Catalysed by 3-oxoacyl-[acyl-carrier protein] reductase: HM131_05955, HM131_06285, HM131_08080, HM131_08520, HM131_11585, HM131_11945, HM131_14190, HM131_19880.
(27) (3R)-3-Hydroxypalmitoyl-[acyl-carrier protein] => trans-Hexadec-2-enoyl-[acp]. (3R)-3-Hydroxypalmitoyl-[acyl-carrier protein] <=> trans-Hexadec-2-enoyl-[acp] + H2O (R04544, EC 4.2.1.59). Catalysed by 3-hydroxyacyl-[acyl-carrier-protein] dehydratase: HM131_04255.
(28) trans-Hexadec-2-enoyl-[acp] => Hexadecanoyl-[acp]. Hexadecanoyl-[acp] + NAD+ <=> trans-Hexadec-2-enoyl-[acp] + NADH + H+ (R04969, EC 1.3.1.9). Catalysed by enoyl-[acyl-carrier protein] reductase I: HM131_14615, HM131_17145. Alternatively: Hexadecanoyl-[acp] + NADP+ <=> trans-Hexadec-2-enoyl-[acp] + NADPH + H+ (R04970, EC 1.3.1.10). Catalysed by enoyl-[acyl-carrier protein] reductase I: HM131_14615, HM131_17145.

beta-Oxidation (module M00087, complete in this genome)
(1) Palmitoyl-CoA => trans-Hexadec-2-enoyl-CoA. Palmitoyl-CoA + FAD <=> trans-Hexadec-2-enoyl-CoA + FADH2 (R01279, EC 1.3.8.7). Catalysed by acyl-CoA dehydrogenase: HM131_02745, HM131_06280, HM131_06300, HM131_16960.
(2) trans-Hexadec-2-enoyl-CoA <=> (S)-3-Hydroxyhexadecanoyl-CoA. (S)-3-Hydroxyhexadecanoyl-CoA <=> trans-Hexadec-2-enoyl-CoA + H2O (R04738, EC 4.2.1.17). Catalysed by enoyl-CoA hydratase: HM131_08395.
(3) (S)-3-Hydroxyhexadecanoyl-CoA <=> 3-Oxopalmitoyl-CoA. (S)-3-Hydroxyhexadecanoyl-CoA + NAD+ <=> 3-Oxopalmitoyl-CoA + NADH + H+ (R04737, EC 1.1.1.35). Catalysed by 3-hydroxyacyl-CoA dehydrogenase: HM131_07310.
(4) 3-Oxopalmitoyl-CoA <=> Tetradecanoyl-CoA + Acetyl-CoA. Tetradecanoyl-CoA + Acetyl-CoA <=> CoA + 3-Oxopalmitoyl-CoA (R03991, EC 2.3.1.16). Catalysed by acetyl-CoA acyltransferase: HM131_02750, HM131_07315.
(5) Tetradecanoyl-CoA => trans-Tetradec-2-enoyl-CoA. Tetradecanoyl-CoA + FAD <=> trans-Tetradec-2-enoyl-CoA + FADH2 (R03990, EC 1.3.8.7). Catalysed by acyl-CoA dehydrogenase: HM131_02745, HM131_06280, HM131_06300, HM131_16960.
(6) trans-Tetradec-2-enoyl-CoA <=> (S)-3-Hydroxytetradecanoyl-CoA. (S)-3-Hydroxytetradecanoyl-CoA <=> trans-Tetradec-2-enoyl-CoA + H2O (R04740, EC 4.2.1.17). Catalysed by enoyl-CoA hydratase: HM131_08395.
(7) (S)-3-Hydroxytetradecanoyl-CoA <=> 3-Oxotetradecanoyl-CoA. (S)-3-Hydroxytetradecanoyl-CoA + NAD+ <=> 3-Oxotetradecanoyl-CoA + NADH (R04739, EC 1.1.1.35). Catalysed by 3-hydroxyacyl-CoA dehydrogenase: HM131_07310.
(8) 3-Oxotetradecanoyl-CoA <=> Lauroyl-CoA + Acetyl-CoA. Lauroyl-CoA + Acetyl-CoA <=> CoA + 3-Oxotetradecanoyl-CoA (R03858, EC 2.3.1.16). Catalysed by acetyl-CoA acyltransferase: HM131_02750, HM131_07315.
(9) Lauroyl-CoA => 2-trans-Dodecenoyl-CoA. Lauroyl-CoA + FAD <=> 2-trans-Dodecenoyl-CoA + FADH2 (R03857, EC 1.3.8.7). Catalysed by acyl-CoA dehydrogenase: HM131_02745, HM131_06280, HM131_06300, HM131_16960.
(10) 2-trans-Dodecenoyl-CoA <=> (S)-3-Hydroxydodecanoyl-CoA. (S)-3-Hydroxydodecanoyl-CoA <=> 2-trans-Dodecenoyl-CoA + H2O (R04170, EC 4.2.1.17). Catalysed by enoyl-CoA hydratase: HM131_08395.
(11) (S)-3-Hydroxydodecanoyl-CoA <=> 3-Oxododecanoyl-CoA. (S)-3-Hydroxydodecanoyl-CoA + NAD+ <=> 3-Oxododecanoyl-CoA + NADH + H+ (R04741, EC 1.1.1.35). Catalysed by 3-hydroxyacyl-CoA dehydrogenase: HM131_07310.
(12) 3-Oxododecanoyl-CoA <=> Decanoyl-CoA + Acetyl-CoA. Decanoyl-CoA + Acetyl-CoA <=> CoA + 3-Oxododecanoyl-CoA (R04742, EC 2.3.1.16). Catalysed by acetyl-CoA acyltransferase: HM131_02750, HM131_07315.
(13) Decanoyl-CoA => trans-Dec-2-enoyl-CoA. Decanoyl-CoA + FAD <=> trans-Dec-2-enoyl-CoA + FADH2 (R04754, EC 1.3.8.7). Catalysed by acyl-CoA dehydrogenase: HM131_02745, HM131_06280, HM131_06300, HM131_16960.
(14) trans-Dec-2-enoyl-CoA <=> (S)-Hydroxydecanoyl-CoA. (S)-Hydroxydecanoyl-CoA <=> trans-Dec-2-enoyl-CoA + H2O (R04744, EC 4.2.1.17). Catalysed by enoyl-CoA hydratase: HM131_08395.
(15) (S)-Hydroxydecanoyl-CoA <=> 3-Oxodecanoyl-CoA. (S)-Hydroxydecanoyl-CoA + NAD+ <=> 3-Oxodecanoyl-CoA + NADH + H+ (R04743, EC 1.1.1.35). Catalysed by 3-hydroxyacyl-CoA dehydrogenase: HM131_07310.
(16) 3-Oxodecanoyl-CoA <=> Octanoyl-CoA + Acetyl-CoA. Octanoyl-CoA + Acetyl-CoA <=> CoA + 3-Oxodecanoyl-CoA (R03778, EC 2.3.1.16). Catalysed by acetyl-CoA acyltransferase: HM131_02750, HM131_07315.
(17) Octanoyl-CoA => trans-Oct-2-enoyl-CoA. Octanoyl-CoA + FAD <=> trans-Oct-2-enoyl-CoA + FADH2 (R03777, EC 1.3.8.7). Catalysed by acyl-CoA dehydrogenase: HM131_02745, HM131_06280, HM131_06300, HM131_16960.
(18) trans-Oct-2-enoyl-CoA <=> (S)-3-Hydroxyoctanoyl-CoA. (S)-3-Hydroxyoctanoyl-CoA <=> trans-Oct-2-enoyl-CoA + H2O (R04746, EC 4.2.1.17). Catalysed by enoyl-CoA hydratase: HM131_08395.
(19) (S)-3-Hydroxyoctanoyl-CoA <=> 3-Oxooctanoyl-CoA. (S)-3-Hydroxyoctanoyl-CoA + NAD+ <=> 3-Oxooctanoyl-CoA + NADH + H+ (R04745, EC 1.1.1.35). Catalysed by 3-hydroxyacyl-CoA dehydrogenase: HM131_07310.
(20) 3-Oxooctanoyl-CoA <=> Hexanoyl-CoA + Acetyl-CoA. Hexanoyl-CoA + Acetyl-CoA <=> CoA + 3-Oxooctanoyl-CoA (R04747, EC 2.3.1.16). Catalysed by acetyl-CoA acyltransferase: HM131_02750, HM131_07315.
(21) Hexanoyl-CoA => trans-Hex-2-enoyl-CoA. Hexanoyl-CoA + FAD <=> trans-Hex-2-enoyl-CoA + FADH2 (R04751, EC 1.3.8.1, 1.3.8.7). Catalysed by butyryl-CoA dehydrogenase: HM131_03980; acyl-CoA dehydrogenase: HM131_02745, HM131_06280, HM131_06300, HM131_16960.
(22) trans-Hex-2-enoyl-CoA <=> (S)-Hydroxyhexanoyl-CoA. Reaction R04749. No gene is listed for this step.
(23) (S)-Hydroxyhexanoyl-CoA <=> 3-Oxohexanoyl-CoA. (S)-Hydroxyhexanoyl-CoA + NAD+ <=> 3-Oxohexanoyl-CoA + NADH + H+ (R04748, EC 1.1.1.35). Catalysed by 3-hydroxyacyl-CoA dehydrogenase: HM131_07310.
(24) 3-Oxohexanoyl-CoA <=> Butanoyl-CoA + Acetyl-CoA. Acetyl-CoA + Butanoyl-CoA <=> CoA + 3-Oxohexanoyl-CoA (R01177, EC 2.3.1.16, 2.3.1.9). Catalysed by acetyl-CoA C-acetyltransferase: HM131_03965, HM131_06310, HM131_06375, HM131_08545, HM131_11125; acetyl-CoA acyltransferase: HM131_02750, HM131_07315.
(25) Butanoyl-CoA <=> Crotonoyl-CoA. Butanoyl-CoA + FAD <=> FADH2 + Crotonoyl-CoA (R01175, EC 1.3.8.1, 1.3.8.7). Catalysed by butyryl-CoA dehydrogenase: HM131_03980; acyl-CoA dehydrogenase: HM131_02745, HM131_06280, HM131_06300, HM131_16960.
(26) Crotonoyl-CoA <=> (S)-3-Hydroxybutanoyl-CoA. (S)-3-Hydroxybutanoyl-CoA <=> Crotonoyl-CoA + H2O (R03026, EC 4.2.1.17). Catalysed by enoyl-CoA hydratase: HM131_08395.
(27) (S)-3-Hydroxybutanoyl-CoA <=> Acetoacetyl-CoA. (S)-3-Hydroxybutanoyl-CoA + NAD+ <=> Acetoacetyl-CoA + NADH + H+ (R01975, EC 1.1.1.35). Catalysed by 3-hydroxyacyl-CoA dehydrogenase: HM131_07310.
(28) Acetoacetyl-CoA <=> Acetyl-CoA. 2 Acetyl-CoA <=> CoA + Acetoacetyl-CoA (R00238, EC 2.3.1.16, 2.3.1.9). Catalysed by acetyl-CoA C-acetyltransferase: HM131_03965, HM131_06310, HM131_06375, HM131_08545, HM131_11125; acetyl-CoA acyltransferase: HM131_02750, HM131_07315.

Fatty acid biosynthesis, initiation (module M00082, complete in this genome)
(1) Acetyl-CoA => Malonyl-CoA. ATP + Acetyl-CoA + HCO3- <=> ADP + Orthophosphate + Malonyl-CoA (R00742, EC 6.4.1.2). Catalysed by acetyl-CoA carboxylase, biotin carboxylase subunit: HM131_01845, HM131_05240, HM131_09715, HM131_11170; acetyl-CoA carboxylase carboxyl transferase subunit alpha: HM131_08170; acetyl-CoA carboxylase carboxyl transferase subunit beta: HM131_08165; acetyl-CoA carboxylase biotin carboxyl carrier protein: HM131_01840, HM131_05235, HM131_09710, HM131_11165.
(2) Malonyl-CoA => Malonyl-[acyl-carrier protein]. Malonyl-CoA + Acyl-carrier protein <=> CoA + Malonyl-[acyl-carrier protein] (R01626, EC 2.3.1.39). Catalysed by [acyl-carrier-protein] S-malonyltransferase: HM131_11950.
(3) From the substrate of step 1: Acetyl-CoA => Acetyl-[acyl-carrier protein]. Reaction R01624. No gene is listed for this step.
(4) Acetyl-[acyl-carrier protein] + Malonyl-[acyl-carrier protein] => Acetoacetyl-[acp]. Reaction R04355 (HM131_14765), as in step 1 of module M00083.
  Alternative to steps 3-4: Acetyl-CoA + Malonyl-[acyl-carrier protein] => Acetoacetyl-[acp]. Acetyl-CoA + Malonyl-[acyl-carrier protein] <=> Acetoacetyl-[acp] + CoA + CO2 (R10707, EC 2.3.1.180). Catalysed by 3-oxoacyl-[acyl-carrier-protein] synthase III: HM131_14770.

Further reactions
  Hexadecanoic acid => Palmitoyl-CoA. ATP + Hexadecanoic acid + CoA <=> AMP + Palmitoyl-CoA + Diphosphate (R01280, EC 6.2.1.3). Catalysed by long-chain-fatty-acid---CoA ligase: HM131_05630, HM131_08385, HM131_08610, HM131_15000.
  Hexadecanoyl-[acp] => 3-Oxostearoyl-[acp]. Hexadecanoyl-[acp] + Malonyl-[acyl-carrier protein] <=> 3-Oxostearoyl-[acp] + Acyl-carrier protein + CO2 (R07762, EC 2.3.1.179). Catalysed by 3-oxoacyl-[acyl-carrier-protein] synthase II: HM131_14765.
  3-Oxostearoyl-[acp] => (3R)-3-Hydroxyoctadecanoyl-[acyl-carrier protein]. 3-Oxostearoyl-[acp] + NADPH + H+ <=> (3R)-3-Hydroxyoctadecanoyl-[acyl-carrier protein] + NADP+ (R07763, EC 1.1.1.100). Catalysed by 3-oxoacyl-[acyl-carrier protein] reductase: HM131_05955, HM131_06285, HM131_08080, HM131_08520, HM131_11585, HM131_11945, HM131_14190, HM131_19880.
  (3R)-3-Hydroxyoctadecanoyl-[acyl-carrier protein] => (2E)-Octadecenoyl-[acp]. (3R)-3-Hydroxyoctadecanoyl-[acyl-carrier protein] <=> (2E)-Octadecenoyl-[acp] + H2O (R07764, EC 2.3.1.-, 4.2.1.-). Catalysed by 3-hydroxyacyl-[acyl-carrier-protein] dehydratase: HM131_04255.
  (2E)-Octadecenoyl-[acp] => Octadecanoyl-[acyl-carrier protein]. (2E)-Octadecenoyl-[acp] + NADH + H+ <=> Octadecanoyl-[acyl-carrier protein] + NAD+ (R07765, EC 1.3.1.9). Catalysed by enoyl-[acyl-carrier protein] reductase I: HM131_14615, HM131_17145.

Modules complete in this genome
  beta-Oxidation, acyl-CoA synthesis (M00086)
  Fatty acid biosynthesis, initiation (M00082)
  Fatty acid biosynthesis, elongation (M00083)
  beta-Oxidation (M00087)
